Phosphatidylethanolamine Biosynthesis PE(18:3(6Z,9Z,12Z)/20:4(5Z,8Z,11Z,14Z)) (SMP0087713, PW088732)

Organism: Rattus norvegicus
Category: Metabolite Pathway / Metabolic
Propagated by homology from PW016205

Description:
Phosphatidylethanolamines (PE) are a class of phospholipids that incorporate a phosphoric acid headgroup into a diacylglycerol backbone. They are the second most abundant phospholipid in eukaryotic cell membranes, and contrary to phosphatidylcholine, it is concentrated with phosphatidylserine in the cell membrane's inner leaflet. In the visualization, all enzymes that are dark green in colour are membrane-localized. The first pathway synthesizes phosphatidylethanolamine from ethanolamine via the Kennedy pathway. First, the cytosol-localized enzyme choline/ethanolamine kinase catalyzes the conversion of choline into phosphocholine. Second, choline-phosphate cytidylyltransferase, localized to the endoplasmic reticulum membrane, catalyzes the conversion of phosphocholine to CDP-choline. Last, choline/ethanolaminephosphotransferase catalyzes phosphatidylcholine biosynthesis from CDP-choline. It requires either magnesium or manganese ions as cofactors. Phosphatidylethanolamine is also synthesized from phosphatidylserine at the mitochondrial inner membrane by phosphatidylserine decarboxylase. Phosphatidylserine, itself, is synthesized using a base-exchange reaction with phosphatidylcholine. This reaction is catalyzed by phosphatidylserine synthase which is located in the endoplasmic reticulum membrane.

Proteins:
Phosphatidylserine decarboxylase proenzyme, mitochondrial (Pisd, D3ZAW2); Phosphatidylserine synthase 1 (Ptdss1, Q5PQL5); Ethanolamine-phosphate cytidylyltransferase (Pcyt2, O88637); Choline kinase alpha (Chka, Q01134); Cholinephosphotransferase 1 (Chpt1, Q66H21)

Metabolites:
Adenosine diphosphate; Adenosine triphosphate; CDP-Ethanolamine; Carbon dioxide; Choline; Cytidine monophosphate; Cytidine triphosphate; DG(18:3(6Z,9Z,12Z)/20:4(5Z,8Z,11Z,14Z)/0:0); Ethanolamine; Hydrogen Ion; L-Serine; O-Phosphoethanolamine; PC(18:3(6Z,9Z,12Z)/20:4(5Z,8Z,11Z,14Z)); PE(18:3(6Z,9Z,12Z)/20:4(5Z,8Z,11Z,14Z)); PS(18:3(6Z,9Z,12Z)/20:4(5Z,8Z,11Z,14Z)); Pyrophosphate

Steps:
1. L-Serine + PC(18:3(6Z,9Z,12Z)/20:4(5Z,8Z,11Z,14Z)) => Choline + PS(18:3(6Z,9Z,12Z)/20:4(5Z,8Z,11Z,14Z)); catalyst: Phosphatidylserine synthase 1 (Ptdss1); EC 2.7.8.-
2. Transport: PS(18:3(6Z,9Z,12Z)/20:4(5Z,8Z,11Z,14Z)) [Endoplasmic Reticulum Membrane] => PS(18:3(6Z,9Z,12Z)/20:4(5Z,8Z,11Z,14Z)) [Mitochondrial Inner Membrane]
3. PS(18:3(6Z,9Z,12Z)/20:4(5Z,8Z,11Z,14Z)) => Carbon dioxide + PE(18:3(6Z,9Z,12Z)/20:4(5Z,8Z,11Z,14Z)); catalyst: Phosphatidylserine decarboxylase proenzyme, mitochondrial (Pisd)
4. Transport: PE(18:3(6Z,9Z,12Z)/20:4(5Z,8Z,11Z,14Z)) [Endoplasmic Reticulum Membrane] => PE(18:3(6Z,9Z,12Z)/20:4(5Z,8Z,11Z,14Z)) [Mitochondrial Inner Membrane]
5. Ethanolamine + Adenosine triphosphate => Adenosine diphosphate + Hydrogen Ion + O-Phosphoethanolamine; catalyst: Choline/ethanolamine kinase (Chka); EC 2.7.1.82
6. Cytidine triphosphate + O-Phosphoethanolamine => CDP-Ethanolamine + Pyrophosphate; catalyst: Ethanolamine-phosphate cytidylyltransferase (Pcyt2); EC 2.7.7.14
7. CDP-Ethanolamine + DG(18:3(6Z,9Z,12Z)/20:4(5Z,8Z,11Z,14Z)/0:0) => Cytidine monophosphate + PE(18:3(6Z,9Z,12Z)/20:4(5Z,8Z,11Z,14Z)); catalyst: Cholinephosphotransferase 1 (Chpt1)

Linked pathways:
Phosphatidylcholine Biosynthesis via PC(18:3(6Z,9Z,12Z)/20:4(5Z,8Z,11Z,14Z))

References:
PMID 15057822, PMID 15632090, PMID 22673903, PMID 15489334, PMID 6862014, PMID 2618245